Citric Acid Cycle in an organism or community that the file does not name
Subsystem of (lab-lla)-(iLLA516).seqplus (SystemsBioinformatics/cbmpy-metadraft-templates), a genome-scale metabolic model of an organism or community that the file does not name. It holds 4 reactions and 4 genes.
The model file names no subsystems; reactions are grouped by the subsystem or pathway that their identifiers have in BiGG, VMH, KEGG or MetaCyc, so a group may be only a fragment of its pathway.

- FAD + Succinate <=> FADH2 + Fumarate in the cytosol. succinate dehydrogenase (EC 1.3.5.1), encoded by COBRAProtein325 [LLMG_RS01985].
- Acetyl CoA + Oxaloacetate + H2O <=> Citrate + CoA + H in the cytosol. citrate synthase (EC 2.3.3.1, 2.3.3.16, 2.3.3.3), encoded by COBRAProtein11 [LLMG_RS03315].
- Citrate <=> Isocitrate in the cytosol. aconitase (EC 4.2.1.3), encoded by COBRAProtein338 [LLMG_RS03320].
- Isocitrate + NADP+ <=> 2 Oxoglutarate + Nicotinamide adenine dinucleotide phosphate reduced + CO2 in the cytosol. isocitrate dehydrogenase NADP (EC 1.1.1.42), encoded by COBRAProtein496 [LLMG_RS03325].